Geraniol degradation in Loigolactobacillus backii
Subsystem of Lactobacillus backii strain TMW 1.1988 (Tjmoutinho/Lactobacillus), a genome-scale metabolic model of Loigolactobacillus backii. It holds 3 reactions and 1 gene.
The model file names no subsystems; reactions are grouped by the subsystem or pathway that their identifiers have in BiGG, VMH, KEGG or MetaCyc, so a group may be only a fragment of its pathway.

1. rxn07875, EC 1.2.1.-, 1.2.1.86
   H2O + NAD + Geranial <=> NADH + 2 H+ + Geranic acid  (cytosol)
   Genes: 375175_._19_._peg_._2175

2. rxn07876, EC 1.2.1.-
   H2O + NAD + (R)-(+)-Citronellal <=> NADH + 2 H+ + Citronellate  (cytosol)
   Genes: 375175_._19_._peg_._2175

3. rxn07885, EC 1.2.1.-
   H2O + NAD + (S)-(-)-Citronellal <=> NADH + 2 H+ + Citronellate  (cytosol)
   Genes: 375175_._19_._peg_._2175